One subsystem of AGORA2 Enterococcus faecalis UAA1014, a genome-scale metabolic model of Enterococcus faecalis UAA1014, version 2.01: 10 reactions and 11 genes.

- cellobiose + H2O -> 2 D-glucose in the cytosol. 1,4-beta-D-Glucan glucohydrolase (EC 3.2.1.21), encoded by U9O_RS09500 or U9O_RS09525 or U9O_RS10995 or U9O_RS08095. MetaNetX MNXR6106.
- H2O + alpha-Methyl-D-glucoside <-> D-glucose + methanol in the cytosol. beta-glucosidase (methyl-alpha-D-glucoside) (EC 3.2.1.21), encoded by U9O_RS10995 or U9O_RS08095 or U9O_RS09525 or U9O_RS09500. MetaNetX MNXR94312.
- H2O + beta-Methylglucoside <-> D-glucose + methanol in the cytosol. beta-glucosidase (EC 3.2.1.21), encoded by U9O_RS10995 or U9O_RS08095 or U9O_RS09500 or U9O_RS09525. MetaNetX MNXR94313.
- Maltose + phosphate <-> beta D-Glucose 1-phosphate + D-glucose in the cytosol. Maltose phosphorylase (EC 2.4.1.8), encoded by U9O_RS07755 and unknown gene. MetaNetX MNXR93724.
- phosphate + Trehalose <-> beta D-Glucose 1-phosphate + D-glucose in the cytosol. alpha,alpha-Trehalose:orthophosphate beta-D-glucosyltransferase (EC 2.4.1.64), encoded by unknown gene and U9O_RS07755. MetaNetX MNXR93767.
- H2O + Sucrose 6-phosphate -> D-Fructose + D-Glucose 6-phosphate in the cytosol. beta-fructofuranosidase (EC 3.2.1.26), no gene assigned. MetaNetX MNXR82862.
- phosphate + alpha,alpha-Trehalose 6-phosphate <-> D-Glucose 1-phosphate + D-Glucose 6-phosphate in the cytosol. trehalose 6-phosphate:phosphate b-D-glucosyltransferase (EC 2.4.1.216), encoded by U9O_RS16785. MetaNetX MNXR70913.
- H2O + Maltose -> 2 D-glucose in the cytosol. Alpha-Glucosidase (EC 3.2.1.20), encoded by U9O_RS10050. KEGG R00028; MetaNetX MNXR101350.
- H2O + Maltose 6-phosphate -> D-Glucose 6-phosphate + D-glucose in the cytosol. maltose-6-phosphate hydrolase (EC 3.2.1.122), encoded by U9O_RS18685. MetaNetX MNXR93691.
- Acetyl-CoA + Maltose <-> Acetyl-maltose + CoA in the cytosol. maltose O-acetyltransferase (EC 2.3.1.79), encoded by U9O_RS08410 or U9O_RS04860 or U9O_RS15750. MetaNetX MNXR3392.

Subsystem: Starch and sucrose metabolism